# Cardiolipin Biosynthesis CL(22:6(4Z,7Z,10Z,13Z,16Z,19Z)/14:0/20:3(11Z,14Z,17Z)/20:2(11Z,14Z)) (SMP0308779)

Organism: Mus musculus
Category: Metabolite Pathway / Metabolic

## Reactions among these elements
1. Dihydroxyacetone phosphate + NADH => Glycerol 3-phosphate + NAD; catalysed by Glycerol-3-phosphate dehydrogenase [NAD(+)], cytoplasmic (Gpd1)
2. Docosahexaenoyl-CoA + Glycerol 3-phosphate => Coenzyme A + LysoPA(22:6(4Z,7Z,10Z,13Z,16Z,19Z)/0:0); catalysed by Glycerol-3-phosphate acyltransferase (Gpam)

## Proteins
Glycerol-3-phosphate dehydrogenase [NAD(+)], cytoplasmic (Gpd1, P13707); Glycerol-3-phosphate dehydrogenase [NAD(+)], cytoplasmic (Gpd1, Q5DTS5); 1-Acyl-sn-glycerol-3-phosphate acyltransferase epsilon (Agpat5, Q9D1E8); 1-acyl-sn-glycerol-3-phosphate acyltransferase epsilon (Agpat5, Q8CGN6); Phosphatidate cytidylyltransferase 2 (Cds2, Q99L43); Phosphatidate cytidylyltransferase 2 (Cds2, Q6NSU1); CDP-diacylglycerol--glycerol-3-phosphate 3-phosphatidyltransferase, mitochondrial (Pgs1, Q8BHF7); CDP-diacylglycerol--glycerol-3-phosphate 3-phosphatidyltransferase, mitochondrial (Pgs1, Q8R4R7); Phosphatidylglycerophosphatase and protein-tyrosine phosphatase 1 (Ptpmt1, Q66GT5); Phosphatidylglycerophosphatase and protein-tyrosine phosphatase 1 (Ptpmt1, Q9D622); Glycerol-3-phosphate acyltransferase; Cardiolipin synthase

## Genes in the diagram
Gpam, Crls1

## Metabolites
Coenzyme A; Cytidine monophosphate; Cytidine triphosphate; Dihydroxyacetone phosphate; Docosahexaenoyl-CoA; Glycerol 3-phosphate; Hydrogen Ion; LysoPA(22:6(4Z,7Z,10Z,13Z,16Z,19Z)/0:0); NAD; NADH; PA(22:6(4Z,7Z,10Z,13Z,16Z,19Z)/14:0); PG(16:0/16:0); Phosphate; Pyrophosphate; Tetradecanoyl-CoA ; Water

## Summary
Cardiolipin (CL) is an important component of the inner mitochondrial membrane where it constitutes about 20% of the total lipid composition. It is essential for the optimal function of numerous enzymes that are involved in mitochondrial energy metabolism (Wikipedia). Cardiolipin biosynthesis occurs mainly in the mitochondria, but there also exists an alternative synthesis route for CDP-diacylglycerol that takes place in the endoplasmic reticulum. This second route may supplement this pathway. All membrane-localized enzymes are coloured dark green in the image. First, dihydroxyacetone phosphate (or glycerone phosphate) from glycolysis is used by the cytosolic enzyme glycerol-3-phosphate dehydrogenase [NAD(+)] to synthesize sn-glycerol 3-phosphate. Second, the mitochondrial outer membrane enzyme glycerol-3-phosphate acyltransferase esterifies an acyl-group to the sn-1 position of sn-glycerol 3-phosphate to form 1-acyl-sn-glycerol 3-phosphate (lysophosphatidic acid or LPA). Third, the enzyme 1-acyl-sn-glycerol-3-phosphate acyltransferase converts LPA into phosphatidic acid (PA or 1,2-diacyl-sn-glycerol 3-phosphate) by esterifying an acyl-group to the sn-2 position of the glycerol backbone. PA is then transferred to the inner mitochondrial membrane to continue cardiolipin synthesis. Fourth, magnesium-dependent phosphatidate cytidylyltransferase catalyzes the conversion of PA into CDP-diacylglycerol. Fifth, CDP-diacylglycerol--glycerol-3-phosphate 3-phosphatidyltransferase synthesizes phosphatidylglycerophosphate (PGP). Sixth, phosphatidylglycerophosphatase and protein-tyrosine phosphatase dephosphorylates PGP to form phosphatidylglycerol (PG). Last, cardiolipin synthase catalyzes the synthesis of cardiolipin by transferring a phosphatidyl group from a second CDP-diacylglycerol to PG. It requires a divalent metal cation cofactor.

## References
PMID 3027100, PMID 3755721, PMID 3015943, PMID 1721057, PMID 16682971, PMID 16141072